AGORA 1.03 Enterococcus faecium TX1330: Aminosugar metabolism
Organism: Enterococcus faecium TX1330
11 reactions and 14 genes.

- N-acetyl-D-glucosamine + ATP -> N-acetyl-D-glucosamine 6-phosphate(2-) + ADP + H+ in the cytosol. N-Acetylglucosamine Kinase (EC 2.7.1.59), no gene assigned.
- N-acetyl-D-glucosamine 6-phosphate(2-) + H2O -> acetate + D-Glucosamine 6-phosphate in the cytosol. N-Acetylglucosamine-6-Phosphate Deacetylase (EC 3.5.1.25), encoded by 525279.3.peg.1138.
- D-Glucosamine 6-phosphate + H2O -> D-Fructose 6-phosphate + Ammonium in the cytosol. Glucosamine-6-Phosphate Deaminase (EC 3.5.99.6), encoded by 525279.3.peg.1885.
- D-Fructose 6-phosphate + L-glutamine -> D-Glucosamine 6-phosphate + L-glutamate(1-) in the cytosol. Glutamine-Fructose-6-Phosphate Transaminase (EC 2.6.1.16), encoded by 525279.3.peg.1980 or 525279.3.peg.1981 or 525279.3.peg.403.
- N-acetyl-D-mannosamine 6-phosphate(2-) <-> N-acetyl-D-glucosamine 6-phosphate(2-) in the cytosol. N-acetylmannosamine 6-phosphate epimerase (EC 5.1.3.9), encoded by 525279.3.peg.256.
- N-Acetyl-D-glucosamine 1-phosphate + H+ + UTP -> Diphosphate + UDP-N-acetyl-alpha-D-glucosamine(2-) in the cytosol. UDP-N-Acetylglucosamine Diphosphorylase (EC 2.7.7.23), encoded by 525279.3.peg.2123.
- UDP-N-acetyl-alpha-D-glucosamine(2-) <-> UDP-N-acetyl-D-mannosamine in the cytosol. UDP-N-acetylglucosamine 2-epimerase (EC 5.1.3.14), encoded by 525279.3.peg.645.
- H2O + UDP-N-acetyl-alpha-D-glucosamine(2-) <-> N-acetyl-D-mannosamine + H+ + UDP in the cytosol. UDP-N-acetyl-D-glucosamine 2-epimerase (Hydrolysis) (EC 3.2.1.183, 5.1.3.14, 5.1.3.7), encoded by 525279.3.peg.645.
- N-acetyl-D-mannosamine + ATP -> N-acetyl-D-mannosamine 6-phosphate(2-) + ADP + H+ in the cytosol. N-Acetyl-D-Mannosamine Kinase (EC 2.7.1.60), encoded by 525279.3.peg.727.
- UDP-N-acetyl-alpha-D-glucosamine(2-) <-> UDP-N-acetyl-D-galactosamine(2-) in the cytosol. UDP-N-Acetylglucosamine 4-Epimerase (EC 5.1.3.2, 5.1.3.7), encoded by 525279.3.peg.2412 or 525279.3.peg.492 or 525279.3.peg.649.
- Phosphoenolpyruvate + UDP-N-acetyl-alpha-D-glucosamine(2-) <-> phosphate + UDP-N-acetyl-3-O-(1-carboxyvinyl)-D-glucosamine in the cytosol. UDP-N-acetylglucosamine 1-carboxyvinyltransferase (EC 2.5.1.7), encoded by 525279.3.peg.2285 or 525279.3.peg.731.